Ethylbenzene degradation in Pelobacter carbinolicus (strain DSM 2380 / Gra Bd 1)
Subsystem of Path2Models BMID000000141764, a genome-scale metabolic model of Pelobacter carbinolicus (strain DSM 2380 / Gra Bd 1). It holds 1 reaction and 1 gene.
The model assigns no subsystems; reactions are grouped by the KEGG pathway of their KEGG reaction, so a group may be only a fragment of its pathway. Arrows are two-way because the pipeline did not curate directions.

1. R05506, EC 2.3.1.-, 2.3.1.16
   CoA + 3-oxo-3-phenylpropionyl-CoA ⇌ acetyl-CoA(4-) + benzoyl-CoA  (intracellular)
   Genes: Pcar_1802